One subsystem of EciJR904TKs_sbml2_fluxbounds-fixed-v1 (JBEI/limitfluxtocore), a genome-scale metabolic model of Escherichia coli str. K-12 substr. MG1655: 53 reactions and 46 genes.
The model file names no subsystems; reactions are grouped by the subsystem or pathway that their identifiers have in BiGG, VMH, KEGG or MetaCyc, so a group may be only a fragment of its pathway.

reaction | equation | compartment | EC | gene rule | PMID
D alanine D alanine ligase reversible | ATP + 2 D Alanine <=> Phosphate + ADP + D Alanyl D alanine + H | cytosol | 6.3.2.4 | ddlA or ddlB | -
UDP N acetylmuramoyl L alanyl D glutamyl meso 2 6 diaminopimeloyl D alanyl D alanine synthetase | UDP N acetylmuramoyl L alanyl D gamma glutamyl meso 2 6 diaminopimelate + ATP + D Alanyl D alanine => Phosphate + UDP N acetylmuramoyl L alanyl D glutamyl meso 2 6 diaminopimeloyl D alanyl D alanine + ADP + H | cytosol | 6.3.2.10 | murF | -
phospho N acetylmuramoyl pentapeptide transferase meso 2 6 diaminopimelate | Undecaprenyl phosphate + UDP N acetylmuramoyl L alanyl D glutamyl meso 2 6 diaminopimeloyl D alanyl D alanine => UMP + Undecaprenyl diphospho N acetylmuramoyl L alanyl D glutamyl meso 2 6 diaminopimeloyl D alanyl D alanine | cytosol | 2.7.8.13 | mraY | -
UDP N acetylglucosamine N acetylmuramyl pentapeptide pyrophosphoryl undecaprenol N acetylglucosamine transferase | UDP N acetyl D glucosamine + Undecaprenyl diphospho N acetylmuramoyl L alanyl D glutamyl meso 2 6 diaminopimeloyl D alanyl D alanine => Undecaprenyl diphospho N acetylmuramoyl N acetylglucosamine L ala D glu meso 2 6 diaminopimeloyl D ala D ala + H + UDP | cytosol | 2.4.1.227 | murG | -
Ethanolamine ammonia lyase | Ethanolamine => Ammonium + Acetaldehyde | cytosol | 4.3.1.7 | eutC and eutB | - Closed in the default model.
glucosamine 1 phosphate N acetyltransferase | Acetyl CoA + D Glucosamine 1 phosphate => N Acetyl D glucosamine 1 phosphate + H + CoA | cytosol | 2.3.1.157, 2.3.1.4 | glmU | -
UDP N acetylglucosamine diphosphorylase | N Acetyl D glucosamine 1 phosphate + UTP + H => Diphosphate + UDP N acetyl D glucosamine | cytosol | 2.7.7.23 | glmU | -
UDP N acetylglucosamineundecaprenylphosphate N acetylglucosamine 1 phosphate transferase | Undecaprenyl phosphate + UDP N acetyl D glucosamine => UMP + Undecaprenyl diphospho N acetyl glucosamine | cytosol | - | wecA | -
UDP N acetyl D mannosaminuronic acid transferase | Undecaprenyl diphospho N acetyl glucosamine + UDP N acetyl D mannosaminouronate => Undecaprenyl diphospho N acetylglucosamine N acetylmannosaminuronate + H + UDP | cytosol | 2.4.1.180 | rffM | -
dTDP N 4 acetamido 4 6 dideoxy D galactose transferase | dTDP 4 acetamido 4 6 dideoxy D galactose + Undecaprenyl diphospho N acetylglucosamine N acetylmannosaminuronate => Undecaprenyl diphospho N acetylglucosamine N acetylmannosaminuronate N acetamido 4 6 dideoxy D galactose + H + dTDP | cytosol | 2.4.1.325 | wzyE | -
ECA polymerization Ecoli | Undecaprenyl diphospho N acetylglucosamine N acetylmannosaminuronate N acetamido 4 6 dideoxy D galactose => Undecaprenyl diphosphate + H + Enterobacterial common antigen polysaccharide Ecoli | cytosol | - | - | -
undecaprenyl diphosphatase | Undecaprenyl diphosphate + H2O => Phosphate + H + Undecaprenyl phosphate | cytosol | - | - | -
UDP N acetylglucosamine 1 carboxyvinyltransferase | Phosphoenolpyruvate + UDP N acetyl D glucosamine => UDP N acetyl 3 O 1 carboxyvinyl D glucosamine + Phosphate | cytosol | 2.5.1.7 | murA | -
UDP N acetylenolpyruvoylglucosamine reductase | UDP N acetyl 3 O 1 carboxyvinyl D glucosamine + H + Nicotinamide adenine dinucleotide phosphate reduced => NADP+ + UDP N acetylmuramate | cytosol | 1.3.1.98 | murB | -
UDP N acetylmuramoyl L alanine synthetase | L Alanine + UDP N acetylmuramate + ATP => ADP + Phosphate + UDP N acetylmuramoyl L alanine + H | cytosol | 6.3.2.8 | murC | -
UDP N acetylmuramoyl L alanyl D glutamate synthetase | ATP + UDP N acetylmuramoyl L alanine + D Glutamate => UDP N acetylmuramoyl L alanyl D glutamate + ADP + Phosphate + H | cytosol | 6.3.2.9 | murD | -
UDP N acetylmuramoyl L alanyl D glutamyl meso 2 6 diaminopimelate synthetase | UDP N acetylmuramoyl L alanyl D glutamate + meso 2 6 Diaminoheptanedioate + ATP => Phosphate + UDP N acetylmuramoyl L alanyl D gamma glutamyl meso 2 6 diaminopimelate + ADP + H | cytosol | 6.3.2.13 | murE | -
glucose 1 phosphate thymidylyltransferase | dTTP + H + D Glucose 1 phosphate => dTDPglucose + Diphosphate | cytosol | 2.7.7.24 | rfbA or rffH | -
dTDPglucose 4 6 dehydratase | dTDPglucose => H2O + dTDP 4 dehydro 6 deoxy D glucose | cytosol | 4.2.1.46 | rfbB or rffG | -
dTDP 4 amino 4 6 dideoxy D glucose transaminase | L Glutamate + dTDP 4 dehydro 6 deoxy D glucose => dTDP 4 amino 4 6 dideoxy D glucose + 2 Oxoglutarate | cytosol | 2.6.1.59 | wecE | - Closed in the default model.
dTDP 4 amino 4 6 dideoxy D glucose acetyltransferase | Acetyl CoA + dTDP 4 amino 4 6 dideoxy D glucose => dTDP 4 acetamido 4 6 dideoxy D galactose + H + CoA | cytosol | 2.3.1.210 | rffC | -
dTDP 4 dehydrorhamnose 3 5 epimerase | dTDP 4 dehydro 6 deoxy D glucose => dTDP 4 dehydro 6 deoxy L mannose | cytosol | 5.1.3.13 | rfbC | -
dTDP 4 dehydrorhamnose reductase | Nicotinamide adenine dinucleotide phosphate reduced + H + dTDP 4 dehydro 6 deoxy L mannose => dTDP L rhamnose + NADP+ | cytosol | 1.1.1.133 | rfbD | -
UTP glucose 1 phosphate uridylyltransferase irreversible | UTP + H + D Glucose 1 phosphate => UDPglucose + Diphosphate | cytosol | 2.7.7.64, 2.7.7.9 | galU or galF | -
Lipopolysaccharide synthesis Ecoli | 2 UDPglucose + 3 ADP L glycero D manno heptose + KDO 2 lipid A + 2 CDPethanolamine + 3 CMP 3 deoxy D manno octulosonate => lipopolysaccharide Ecoli + 3 ADP + 2 CDP + 3 CMP + 10 H + 2 UDP | cytosol | - | waaC and waaF and waaG and waaO and waaJ and waaL | -
UDPglucose 6 dehydrogenase | H2O + UDPglucose + 2 NAD+ => UDP D glucuronate + 2 Nicotinamide adenine dinucleotide reduced + 3 H | cytosol | 1.1.1.22 | ugd | -
GDP 4 dehydro 6 deoxy D mannose epimerase | GDP 4 dehydro 6 deoxy D mannose => GDP 4 oxo L fucose | cytosol | 5 | fcl | -
glutamine fructose 6 phosphate transaminase | D Fructose 6 phosphate + L Glutamine => L Glutamate + D Glucosamine 6 phosphate | cytosol | 2.6.1.16 | glmS | -
phosphoglucosamine mutase | D Glucosamine 1 phosphate <=> D Glucosamine 6 phosphate | cytosol | 5.4.2.10 | glmM | -
glutamate racemase | L Glutamate => D Glutamate | cytosol | 5.1.1.3 | murI | -
GDP D mannose dehydratase | GDP D mannose => H2O + GDP 4 dehydro 6 deoxy D mannose | cytosol | 4.2.1.47 | gmd | -
GDP 4 oxo L fucose reductase | GDP 4 oxo L fucose + H + Nicotinamide adenine dinucleotide phosphate reduced => NADP+ + GDP L fucose | cytosol | 1.1.1.271 | fcl | -
mannose 1 phosphate guanylyltransferase GDP | GDP + H + D Mannose 1 phosphate => GDP D mannose + Phosphate | cytosol | 2.7.7.22 | cpsB | -
myo inositol 1 phosphatase | H2O + 1D myo Inositol 1 phosphate => myo Inositol + Phosphate | cytosol | 3.1.3.25 | suhB | -
ethanolamine phosphotransferase | 0.02 Phosphatidylethanolamine ecoli + CMP + H <=> 0.02 1 2 Diacylglycerol Ecoli + CDPethanolamine | cytosol | 2.7.8.1 | - | -
Diacylglycerol kinase | ATP + 0.02 1 2 Diacylglycerol Ecoli => ADP + 0.02 phosphatidate Ecoli + H | cytosol | - | dgkA | -
Phosphatidate phosphatase | 0.02 phosphatidate Ecoli + H2O => 0.02 1 2 Diacylglycerol Ecoli + Phosphate | cytosol | - | - | -
Phospholipase A phosphatidylglycerol | 0.02 Phosphatidylglycerol Ecoli + H2O => 0.02 acyl glycerophosphoglycerol Ecoli + 0.02 tetradecanoate n C140 + 0.07 Hexadecenoate n C161 + 0.5 octadecenoate n C181 + H + 0.05 tetradecenoate n C141 + 0.36 Hexadecanoate n C160 | cytosol | - | pldA | -
Lysophospholipase L acyl glycerophosphoglycerol | H2O + 0.02 acyl glycerophosphoglycerol Ecoli => 0.5 octadecenoate n C181 + 0.36 Hexadecanoate n C160 + 0.02 tetradecanoate n C140 + 0.07 Hexadecenoate n C161 + H + 0.05 tetradecenoate n C141 + Glycerophosphoglycerol | cytosol | - | pldB | -
acyl acyl carrier protein synthetase n C160 | ATP + acyl carrier protein + Hexadecanoate n C160 => Palmitoyl ACP n C160ACP + AMP + Diphosphate | cytosol | 6.2.1.20 | aas | -
acyl acyl carrier protein synthetase n C161 | Hexadecenoate n C161 + ATP + acyl carrier protein => cis hexadec 9 enoyl acyl carrier protein n C161 + AMP + Diphosphate | cytosol | - | aas | -
acyl acyl carrier protein synthetase n C181 | ATP + octadecenoate n C181 + acyl carrier protein => AMP + cis octadec 11 enoyl acyl carrier protein n C181 + Diphosphate | cytosol | - | aas | -
acyl acyl carrier protein synthetase n C140 | tetradecanoate n C140 + ATP + acyl carrier protein => Myristoyl ACP n C140ACP + AMP + Diphosphate | cytosol | 6.2.1.20 | aas | -
acyl acyl carrier protein synthetase n C141 | acyl carrier protein + ATP + tetradecenoate n C141 => cis tetradec 7 enoyl acyl carrier protein n C141 + AMP + Diphosphate | cytosol | 6.2.1.20 | aas | -
Lysophospholipase L acyl transfer to phosphatidylglycerol | 0.02 Phosphatidylglycerol Ecoli + 0.02 acyl glycerophosphoglycerol Ecoli => 0.02 acyl phosphatidylglycerol Ecoli + Glycerophosphoglycerol | cytosol | - | pldB | -
Phosphlipase A phosphatidylethanolamine | 0.02 Phosphatidylethanolamine ecoli + H2O => 0.07 Hexadecenoate n C161 + 0.02 tetradecanoate n C140 + 0.02 acyl glycerophosphoethanolamine Ecoli + 0.5 octadecenoate n C181 + H + 0.05 tetradecenoate n C141 + 0.36 Hexadecanoate n C160 | cytosol | - | pldA | -
Lysophospholipase L acyl glycerophosphoethanolamine | H2O + 0.02 acyl glycerophosphoethanolamine Ecoli => 0.07 Hexadecenoate n C161 + 0.02 tetradecanoate n C140 + sn Glycero 3 phosphoethanolamine + 0.5 octadecenoate n C181 + H + 0.05 tetradecenoate n C141 + 0.36 Hexadecanoate n C160 | cytosol | - | pldB | -
Lysophospholipase L acyl transfer to phosphatidylglycerol | 0.02 acyl glycerophosphoethanolamine Ecoli + 0.02 Phosphatidylglycerol Ecoli => 0.02 acyl phosphatidylglycerol Ecoli + sn Glycero 3 phosphoethanolamine | cytosol | - | pldB | -
Phospholipase A phosphatidylcholine | H2O + 0.02 Phosphatidylcholine Ecoli => 0.02 acyl glycerophosphocholine + 0.02 tetradecanoate n C140 + 0.07 Hexadecenoate n C161 + 0.5 octadecenoate n C181 + H + 0.05 tetradecenoate n C141 + 0.36 Hexadecanoate n C160 | cytosol | - | pldA | -
Lysophospholipase L acyl glycerophosphocholine | H2O + 0.02 acyl glycerophosphocholine => 0.02 tetradecanoate n C140 + sn Glycero 3 phosphocholine + 0.07 Hexadecenoate n C161 + 0.5 octadecenoate n C181 + H + 0.05 tetradecenoate n C141 + 0.36 Hexadecanoate n C160 | cytosol | - | pldB | -
Lysophospholipase L acyl transfer to phosphatidylglycerol | 0.02 Phosphatidylglycerol Ecoli + 0.02 acyl glycerophosphocholine => 0.02 acyl phosphatidylglycerol Ecoli + sn Glycero 3 phosphocholine | cytosol | - | pldB | -
UDP N acetyl D mannosamine oxidoreductase | UDP N acetyl D mannosamine + H2O + 2 NAD+ => UDP N acetyl D mannosaminouronate + 3 H + 2 Nicotinamide adenine dinucleotide reduced | cytosol | 1.1.1.336 | wecC | -
UDPgalactopyranose mutase | UDPgalactose => UDP D galacto 1 4 furanose | cytosol | 5.4.99.9 | glf | -

Subsystem: Cell Envelope Biosynthesis